Pathway: Mismatch repair - Francisella tularensis subsp. tularensis WY96-3418
KEGG pathway ftw03430
Organism: Francisella tularensis subsp. tularensis WY96-3418 (Prokaryotes > Bacteria > other Gammaproteobacteria > Francisella)
Derived from the reference map by orthology, which does not show that the pathway is active here.
Class: Genetic Information Processing > Replication and repair

DNA mismatch repair (MMR) is a highly conserved biological pathway that plays a key role in maintaining genomic stability. MMR corrects DNA mismatches generated during DNA replication, thereby preventing mutations from becoming permanent in dividing cells. MMR also suppresses homologous recombination and was recently shown to play a role in DNA damage signaling. Defects in MMR are associated with genome-wide instability, predisposition to certain types of cancer including HNPCC, resistance to certain chemotherapeutic agents, and abnormalities in meiosis and sterility in mammalian systems. The Escherichia coli MMR pathway has been extensively studied and is well characterized. In E. coli, the mismatch-activated MutS-MutL-ATP complex licenses MutH to incise the nearest unmethylated GATC sequence. UvrD and an exonuclease generate a gap. This gap is filled by pol III and DNA ligase. The GATC sites are then methylated by Dam. Several human MMR proteins have been identified based on their homology to E. coli MMR proteins. These include human homologs of MutS and MutL. Although E. coli MutS and MutL proteins are homodimers, human MutS and MutL homologs are heterodimers. The role of hemimethylated dGATC sites as a signal for strand discrimination is not conserved from E. coli to human. Human MMR is presumed to be nick-directed in vivo, and is thought to discriminate daughter and template strands using a strand-specific nick.

Genes
- mutS (FTW_0792): DNA mismatch repair protein MutS [K03555]
- mutL (FTW_1584): DNA mismatch repair protein [K03572]
- uvrD (FTW_0206): DNA helicase II [K03657; EC 5.6.2.4]
- FTW_1404: UvrD/REP helicase [K03657; EC 5.6.2.4]
- FTW_1247: exonuclease [K01141; EC 3.1.11.1]
- xseA (FTW_1239): exodeoxyribonuclease VII large subunit [K03601; EC 3.1.11.6]
- FTW_1238: hypothetical protein [K03602; EC 3.1.11.6]
- recJ (FTW_1592): single-stranded-DNA-specific exonuclease RecJ [K07462; EC 3.1.-.-]
- ssb (FTW_1990): single-strand binding protein [K03111]
- dnaE (FTW_1672): DNA polymerase III alpha subunit [K02337; EC 2.7.7.7]
- dnaN (FTW_0002): DNA polymerase III, beta subunit [K02338; EC 2.7.7.7]
- dnaX (FTW_1901): DNA polymerase III subunit gamma/tau [K02343; EC 2.7.7.7]
- holA (FTW_1894): DNA polymerase III, delta subunit [K02340; EC 2.7.7.7]
- FTW_1610: putative DNA polymerase III, delta prime subunit [K02341; EC 2.7.7.7]
- dnaQ (FTW_0993): DNA polymerase III, epsilon subunit [K02342; EC 2.7.7.7]
- holC (FTW_1787): DNA polymerase III (CHI subunit) protein [K02339; EC 2.7.7.7]
- ligA (FTW_0501): DNA ligase, NAD-dependent [K01972; EC 6.5.1.2]
